1496.5986.PATRIC.KEGGprot.bhi (csbl/cdifficile_diet_interactions): Pyruvate metabolism
Organism: an organism or community that the file does not name
9 reactions and 25 genes.
The model file names no subsystems; reactions are grouped by the subsystem or pathway that their identifiers have in BiGG, VMH, KEGG or MetaCyc, so a group may be only a fragment of its pathway.
Identifiers like pdc:CDIF630_01141 are KEGG genes, often of other species, which seem to stand in for this genome's matching genes.

1. 'malic' enzyme, EC 1.1.1.38, 1.1.1.39
   NAD + L-Malate <=> NADH + CO2 + Pyruvate  (cytosol)
   Genes: pdc:CDIF630_01141

2. ATP:pyruvate, water phosphotransferase, EC 2.7.9.2
   H2O + ATP + Pyruvate => Phosphate + AMP + Phosphoenolpyruvate + 3 H+  (cytosol)
   Genes: bsu:BSU35190

3. NTP:pyruvate O2-phosphotransferase, EC 2.7.1.40
   NTP + Pyruvate <=> NDP + Phosphoenolpyruvate + H+  (cytosol)
   Genes: cdf:CD630_33940

4. D-Lactate Dehydrogenase, EC 1.1.1.28
   D-Lactate + NAD <=> NADH + Pyruvate + H+  (cytosol)
   Genes: cdf:CD630_03940

5. Pyruvate Formate Lyase, EC 2.3.1.54
   CoA + Pyruvate <=> Acetyl-CoA + Formate  (cytosol)
   Genes: pca:Pcar_1397 or cazo:G3A45_10220 or ctae:BGI42_07810 or cdf:CD630_07590

6. Ppdk, EC 2.7.9.1
   ATP + Phosphate + Pyruvate => PPi + AMP + Phosphoenolpyruvate + 2 H+  (cytosol)
   Genes: cdc:CD196_2254

7. (R)-S-Lactoylglutathione methylglyoxal-lyase (isomerizing), EC 4.4.1.5
   (R)-S-Lactoylglutathione <=> GSH + 2-Oxopropanal  (cytosol)
   Genes: pdc:CDIF630_03933 or efc:EFAU004_01644 or pdu:PDUR_27595 or cdf:CD630_11340

8. Glyoxalase Ii, EC 3.1.2.6
   H2O + (R)-S-Lactoylglutathione <=> GSH + H+ + D-Lactate  (cytosol)
   Genes: cno:NT01CX_1846 or haxi:HAALTHF_35130n or roc:HF520_14930 or hals:D7D81_11320 or ckl:CKL_3322 or paej:H70737_11670 or aaq:AOC05_04190 or asul:DFR86_10350 or cdf:CD630_27420 or cck:Ccar_10345 or mett:CIT01_07950

9. Lactate Racemase, EC 5.1.2.1
   L-Lactate <=> D-Lactate  (cytosol)
   Genes: cdf:CD630_11700